A KEGG organism pathway
Organism: Bacillus anthracis HYU01 (Prokaryotes > Bacteria > Bacilli > Bacillus)
Genes are placed on KEGG's reference pathway by orthology. The organism may not use every step.

Reactions:
Catechol => 2-Hydroxymuconate semialdehyde. Catechol + Oxygen <=> 2-Hydroxymuconate semialdehyde (R00816, EC 1.13.11.2). Catalysed by catechol 2,3-dioxygenase: HYU01_17550, HYU01_22375.
2-Hydroxymuconate <=> gamma-Oxalocrotonate (R03966, EC 5.3.2.6). Catalysed by 4-oxalocrotonate tautomerase: HYU01_27460.
3-Oxoadipyl-CoA => Succinyl-CoA + Acetyl-CoA. Succinyl-CoA + Acetyl-CoA <=> CoA + 3-Oxoadipyl-CoA (R00829, EC 2.3.1.16). Catalysed by acetyl-CoA acyltransferase: HYU01_25665.
2-Carboxy-2,5-dihydro-5-oxofuran-2-acetate <=> 2-Oxo-2,3-dihydrofuran-5-acetate. 2-Carboxy-2,5-dihydro-5-oxofuran-2-acetate <=> 2-Oxo-2,3-dihydrofuran-5-acetate + CO2 (R03470, EC 4.1.1.44). Catalysed by 4-carboxymuconolactone decarboxylase: HYU01_09725.
3-Hydroxypimeloyl-CoA => 3-Oxopimeloyl-CoA. 3-Hydroxypimeloyl-CoA + NAD+ <=> 3-Oxopimeloyl-CoA + NADH + H+ (R05305, EC 1.1.1.35). Catalysed by 3-hydroxyacyl-CoA dehydrogenase: HYU01_25670.
3-Oxopimeloyl-CoA => Glutaryl-CoA. 3-Oxopimeloyl-CoA + CoA <=> Glutaryl-CoA + Acetyl-CoA (R05586, EC 2.3.1.16). Catalysed by acetyl-CoA acyltransferase: HYU01_25665.
Crotonoyl-CoA => (S)-3-Hydroxybutanoyl-CoA. (S)-3-Hydroxybutanoyl-CoA <=> Crotonoyl-CoA + H2O (R03026, EC 4.2.1.17). Catalysed by enoyl-CoA hydratase: HYU01_23205.
(S)-3-Hydroxybutanoyl-CoA => Acetoacetyl-CoA. (S)-3-Hydroxybutanoyl-CoA + NADP+ <=> Acetoacetyl-CoA + NADPH + H+ (R01976, EC 1.1.1.157). Catalysed by 3-hydroxybutyryl-CoA dehydrogenase: HYU01_27290.
Acetoacetyl-CoA => Acetyl-CoA. 2 Acetyl-CoA <=> CoA + Acetoacetyl-CoA (R00238, EC 2.3.1.16, 2.3.1.9). Catalysed by acetyl-CoA C-acetyltransferase: HYU01_27295, HYU01_20720, HYU01_18010; acetyl-CoA acyltransferase: HYU01_25665.
3-Sulfocatechol => 2-Hydroxymuconate. 3-Sulfocatechol + Oxygen + H2O <=> 2-Hydroxymuconate + Sulfite (R07795, EC 1.13.11.2). Catalysed by catechol 2,3-dioxygenase: HYU01_17550, HYU01_22375.

Name of this pathway: Benzoate degradation - Bacillus anthracis HYU01
KEGG pathway banh00362
Class: Metabolism > Xenobiotics biodegradation and metabolism
